Pathway: Biosynthesis of cofactors - Rodentibacter pneumotropicus
KEGG pathway rpne01240
Organism: Rodentibacter pneumotropicus (Prokaryotes > Bacteria > other Gammaproteobacteria > Rodentibacter)
The steps and any description are KEGG's general ones. This genome's genes are matched to them by orthology.
Class: Pathway map

[Riboflavin biosynthesis, plants and bacteria, GTP => riboflavin/FMN/FAD (module M00125, complete in this genome)]
1. GTP => 2,5-Diamino-6-(5-phospho-D-ribosylamino)pyrimidin-4(3H)-one. GTP + 4 H2O <=> Formate + 2,5-Diamino-6-(5-phospho-D-ribosylamino)pyrimidin-4(3H)-one + 2 Orthophosphate (R00425, EC 3.5.4.25). Catalysed by GTP cyclohydrolase II: ribA (NCTC8284_03285).
2. 2,5-Diamino-6-(5-phospho-D-ribosylamino)pyrimidin-4(3H)-one => 5-Amino-6-(5'-phosphoribosylamino)uracil. 2,5-Diamino-6-(5-phospho-D-ribosylamino)pyrimidin-4(3H)-one + H2O <=> 5-Amino-6-(5'-phosphoribosylamino)uracil + Ammonia (R03459, EC 3.5.4.26). Catalysed by diaminohydroxyphosphoribosylaminopyrimidine deaminase / 5-amino-6-(5-phosphoribosylamino)uracil reductase: ribD (NCTC8284_02664).
3. 5-Amino-6-(5'-phosphoribosylamino)uracil => 5-Amino-6-(5'-phospho-D-ribitylamino)uracil. 5-Amino-6-(5'-phospho-D-ribitylamino)uracil + NADP+ <=> 5-Amino-6-(5'-phosphoribosylamino)uracil + NADPH + H+ (R03458, EC 1.1.1.193). Catalysed by diaminohydroxyphosphoribosylaminopyrimidine deaminase / 5-amino-6-(5-phosphoribosylamino)uracil reductase: ribD.
4. 5-Amino-6-(5'-phospho-D-ribitylamino)uracil => 5-Amino-6-(1-D-ribitylamino)uracil. 5-Amino-6-(5'-phospho-D-ribitylamino)uracil + H2O <=> 5-Amino-6-(1-D-ribitylamino)uracil + Orthophosphate (R07280, EC 3.1.3.104). Catalysed by FMN hydrolase / 5-amino-6-(5-phospho-D-ribitylamino)uracil phosphatase: yigB (NCTC8284_00754).
5. New starting compound: D-Ribulose 5-phosphate => L-3,4-Dihydroxybutan-2-one 4-phosphate. D-Ribulose 5-phosphate <=> L-3,4-Dihydroxybutan-2-one 4-phosphate + Formate (R07281, EC 4.1.99.12). Catalysed by 3,4-dihydroxy 2-butanone 4-phosphate synthase: ribB (NCTC8284_00556).
6. 5-Amino-6-(1-D-ribitylamino)uracil + L-3,4-Dihydroxybutan-2-one 4-phosphate => 6,7-Dimethyl-8-(D-ribityl)lumazine. 5-Amino-6-(1-D-ribitylamino)uracil + L-3,4-Dihydroxybutan-2-one 4-phosphate <=> 6,7-Dimethyl-8-(D-ribityl)lumazine + 2 H2O + Orthophosphate (R04457, EC 2.5.1.78). Catalysed by 6,7-dimethyl-8-ribityllumazine synthase: ribH_1 (NCTC8284_02000), ribH_2 (NCTC8284_02001).
7. 6,7-Dimethyl-8-(D-ribityl)lumazine => Riboflavin. 2 6,7-Dimethyl-8-(D-ribityl)lumazine <=> Riboflavin + 5-Amino-6-(1-D-ribitylamino)uracil (R00066, EC 2.5.1.9). Catalysed by riboflavin synthase: ribE (NCTC8284_01804).
8. Riboflavin => FMN. ATP + Riboflavin <=> ADP + FMN (R00549, EC 2.7.1.26). Catalysed by riboflavin kinase / FMN adenylyltransferase: ribF (NCTC8284_03547).
9. FMN => FAD. ATP + FMN <=> Diphosphate + FAD (R00161, EC 2.7.7.2). Catalysed by riboflavin kinase / FMN adenylyltransferase: ribF.

[Tetrahydrofolate biosynthesis, GTP => THF (module M00126, complete in this genome)]
1. GTP => Formamidopyrimidine nucleoside triphosphate. GTP + H2O <=> Formamidopyrimidine nucleoside triphosphate (R00428, EC 3.5.4.16). Catalysed by GTP cyclohydrolase IA: folE (NCTC8284_01581).
2. Formamidopyrimidine nucleoside triphosphate => 2,5-Diaminopyrimidine nucleoside triphosphate. Formamidopyrimidine nucleoside triphosphate + H2O <=> 2,5-Diaminopyrimidine nucleoside triphosphate + Formate (R05046, EC 3.5.4.16). Catalysed by GTP cyclohydrolase IA: folE.
3. 2,5-Diaminopyrimidine nucleoside triphosphate <=> 2,5-Diamino-6-(5'-triphosphoryl-3',4'-trihydroxy-2'-oxopentyl)-amino-4-oxopyrimidine (R05048, EC 3.5.4.16). Catalysed by GTP cyclohydrolase IA: folE.
4. 2,5-Diamino-6-(5'-triphosphoryl-3',4'-trihydroxy-2'-oxopentyl)-amino-4-oxopyrimidine => 7,8-Dihydroneopterin 3'-triphosphate. 7,8-Dihydroneopterin 3'-triphosphate + H2O <=> 2,5-Diamino-6-(5'-triphosphoryl-3',4'-trihydroxy-2'-oxopentyl)-amino-4-oxopyrimidine (R04639, EC 3.5.4.16). Catalysed by GTP cyclohydrolase IA: folE.
5. 7,8-Dihydroneopterin 3'-triphosphate => Dihydroneopterin phosphate. 7,8-Dihydroneopterin 3'-triphosphate + H2O <=> Dihydroneopterin phosphate + Diphosphate (R04638, EC 3.6.1.67). Catalysed by dihydroneopterin triphosphate diphosphatase: nudB (NCTC8284_01297).
6. Dihydroneopterin phosphate => 7,8-Dihydroneopterin. Reaction R04621. No gene is listed for this step.
- Alternative to steps 5-6: 7,8-Dihydroneopterin 3'-triphosphate => 7,8-Dihydroneopterin. 7,8-Dihydroneopterin 3'-triphosphate + 3 H2O <=> 7,8-Dihydroneopterin + 3 Orthophosphate (R04620, EC 3.1.3.1). Catalysed by alkaline phosphatase: phoA (NCTC8284_00444).
7. 7,8-Dihydroneopterin => 6-(Hydroxymethyl)-7,8-dihydropterin. 7,8-Dihydroneopterin <=> Glycolaldehyde + 6-(Hydroxymethyl)-7,8-dihydropterin (R03504, EC 4.1.2.25). Catalysed by 7,8-dihydroneopterin aldolase/epimerase/oxygenase: folB (NCTC8284_01004).
8. 6-(Hydroxymethyl)-7,8-dihydropterin => 6-Hydroxymethyl-7,8-dihydropterin diphosphate. ATP + 6-(Hydroxymethyl)-7,8-dihydropterin <=> AMP + 6-Hydroxymethyl-7,8-dihydropterin diphosphate (R03503, EC 2.7.6.3). Catalysed by 2-amino-4-hydroxy-6-hydroxymethyldihydropteridine diphosphokinase: folK (NCTC8284_02707).
9. From the product of step 7: 6-(Hydroxymethyl)-7,8-dihydropterin => Dihydropteroate. 6-(Hydroxymethyl)-7,8-dihydropterin + 4-Aminobenzoate <=> Dihydropteroate + H2O (R03066, EC 2.5.1.15). Catalysed by dihydropteroate synthase: folP (NCTC8284_02046).
10. From the product of step 8: 6-Hydroxymethyl-7,8-dihydropterin diphosphate => Dihydropteroate. 6-Hydroxymethyl-7,8-dihydropterin diphosphate + 4-Aminobenzoate <=> Diphosphate + Dihydropteroate (R03067, EC 2.5.1.15). Catalysed by dihydropteroate synthase: folP.
11. Dihydropteroate => Dihydrofolate. ATP + Dihydropteroate + L-Glutamate <=> ADP + Orthophosphate + Dihydrofolate (R02237, EC 6.3.2.12, 6.3.2.17). Catalysed by dihydrofolate synthase / folylpolyglutamate synthase: folC_1 (NCTC8284_01913), folC_2 (NCTC8284_01914).
12. Dihydrofolate <=> Tetrahydrofolate. Tetrahydrofolate + NAD+ <=> Dihydrofolate + NADH + H+ (R00936, EC 1.5.1.3). Catalysed by dihydrofolate reductase: folA (NCTC8284_03661). Alternatively: Tetrahydrofolate + NADP+ <=> Dihydrofolate + NADPH + H+ (R00939, EC 1.5.1.3). Catalysed by dihydrofolate reductase: folA.

[Biotin biosynthesis, pimeloyl-ACP/CoA => biotin (module M00123, complete in this genome)]
1. Pimeloyl-[acyl-carrier protein] => 8-Amino-7-oxononanoate. Pimeloyl-[acyl-carrier protein] + L-Alanine <=> 8-Amino-7-oxononanoate + Acyl-carrier protein + CO2 (R10124, EC 2.3.1.47). Catalysed by 8-amino-7-oxononanoate synthase: bioF_2 (NCTC8284_01957).
2. New starting compound: Pimeloyl-CoA => 8-Amino-7-oxononanoate. Pimeloyl-CoA + L-Alanine <=> 8-Amino-7-oxononanoate + CoA + CO2 (R03210, EC 2.3.1.47). Catalysed by 8-amino-7-oxononanoate synthase: bioF_2.
3. 8-Amino-7-oxononanoate => 7,8-Diaminononanoate. S-Adenosyl-L-methionine + 8-Amino-7-oxononanoate <=> S-Adenosyl-4-methylthio-2-oxobutanoate + 7,8-Diaminononanoate (R03231, EC 2.6.1.62). Catalysed by adenosylmethionine---8-amino-7-oxononanoate aminotransferase: bioA_1 (NCTC8284_01953).
4. 7,8-Diaminononanoate => Dethiobiotin. ATP + 7,8-Diaminononanoate + CO2 <=> ADP + Orthophosphate + Dethiobiotin (R03182, EC 6.3.3.3). Catalysed by dethiobiotin synthetase: bioD2_2 (NCTC8284_01962).
5. Dethiobiotin => Biotin. Dethiobiotin + Sulfur donor + 2 S-Adenosyl-L-methionine + 2 e- + 2 H+ <=> Biotin + 2 L-Methionine + 2 5'-Deoxyadenosine (R01078, EC 2.8.1.6). Catalysed by biotin synthase: bioB_2 (NCTC8284_03040).

[Lipoic acid biosynthesis, plants and bacteria, octanoyl-ACP => dihydrolipoyl-E2/H (module M00881, complete in this genome)]
1. Octanoyl-[acp] => [Lipoyl-carrier protein E2]-N6-octanoyl-L-lysine. Octanoyl-[acp] + Lipoyl-carrier protein E2 <=> [Lipoyl-carrier protein E2]-N6-octanoyl-L-lysine + Acyl-carrier protein (R12427, EC 2.3.1.181). Catalysed by lipoyl(octanoyl) transferase: lipB (NCTC8284_01103).
2. [Lipoyl-carrier protein E2]-N6-octanoyl-L-lysine => Enzyme N6-(dihydrolipoyl)lysine. [Lipoyl-carrier protein E2]-N6-octanoyl-L-lysine + [Fe-S] cluster scaffold protein carrying a [4Fe-4S]2+ cluster + 2 S-Adenosyl-L-methionine + 2 Reduced [2Fe-2S] ferredoxin + 8 H+ <=> Enzyme N6-(dihydrolipoyl)lysine + [Fe-S] cluster scaffold protein + 2 Hydrogen sulfide + 4 Fe2+ + 2 L-Methionine + 2 5'-Deoxyadenosine + 2 Oxidized [2Fe-2S] ferredoxin (R12423, EC 2.8.1.8). Catalysed by lipoyl synthase: lipA_2 (NCTC8284_01105).
3. From the substrate of step 1: Octanoyl-[acp] => [Glycine cleavage system H]-N6-octanoyl-L-lysine. Octanoyl-[acp] + Glycine cleavage system H <=> [Glycine cleavage system H]-N6-octanoyl-L-lysine + Acyl-carrier protein (R12428, EC 2.3.1.181). Catalysed by lipoyl(octanoyl) transferase: lipB.
4. [Glycine cleavage system H]-N6-octanoyl-L-lysine => Dihydrolipoylprotein. [Glycine cleavage system H]-N6-octanoyl-L-lysine + [Fe-S] cluster scaffold protein carrying a [4Fe-4S]2+ cluster + 2 S-Adenosyl-L-methionine + 2 Reduced [2Fe-2S] ferredoxin + 8 H+ <=> Dihydrolipoylprotein + [Fe-S] cluster scaffold protein + 2 Hydrogen sulfide + 4 Fe2+ + 2 L-Methionine + 2 5'-Deoxyadenosine + 2 Oxidized [2Fe-2S] ferredoxin (R12424, EC 2.8.1.8). Catalysed by lipoyl synthase: lipA_2.

[Heme biosynthesis, plants and bacteria, glutamate => heme (module M00121, partly present)]
1. L-Glutamate => L-Glutamyl-tRNA(Glu). tRNA(Glu) + L-Glutamate + ATP <=> L-Glutamyl-tRNA(Glu) + Diphosphate + AMP (R05578, EC 6.1.1.17). Catalysed by glutamyl-tRNA synthetase: gltX_1 (NCTC8284_00908).
2. L-Glutamyl-tRNA(Glu) => (S)-4-Amino-5-oxopentanoate. L-Glutamyl-tRNA(Glu) + NADPH + H+ <=> (S)-4-Amino-5-oxopentanoate + tRNA(Glu) + NADP+ (R04109, EC 1.2.1.70). Catalysed by glutamyl-tRNA reductase: hemA_2 (NCTC8284_03298).
3. (S)-4-Amino-5-oxopentanoate => 5-Aminolevulinate. Reaction R02272. No gene is listed for this step.
4. 5-Aminolevulinate => Porphobilinogen. 2 5-Aminolevulinate <=> Porphobilinogen + 2 H2O (R00036, EC 4.2.1.24). Catalysed by porphobilinogen synthase: hemB_1 (NCTC8284_03650).
5. Porphobilinogen => Hydroxymethylbilane. 4 Porphobilinogen + H2O <=> Hydroxymethylbilane + 4 Ammonia (R00084, EC 2.5.1.61). Catalysed by hydroxymethylbilane synthase: hemC (NCTC8284_00480).
6. Hydroxymethylbilane => Uroporphyrinogen III. Hydroxymethylbilane <=> Uroporphyrinogen III + H2O (R03165, EC 4.2.1.75). Catalysed by uroporphyrinogen-III synthase: hemD_1 (NCTC8284_00481).
7. Uroporphyrinogen III => Coproporphyrinogen III. Uroporphyrinogen III <=> Coproporphyrinogen III + 4 CO2 (R03197, EC 4.1.1.37). Catalysed by uroporphyrinogen decarboxylase: hemE (NCTC8284_00985).
8. Coproporphyrinogen III => Protoporphyrinogen IX. Reaction R03220 or R06895. No gene is listed for this step.
9. Protoporphyrinogen IX => Protoporphyrin. Protoporphyrinogen IX + 3 Quinone <=> Protoporphyrin + 3 Hydroquinone (R09489, EC 1.3.5.3). Catalysed by menaquinone-dependent protoporphyrinogen oxidase: hemG (NCTC8284_00527).
10. Protoporphyrin => Heme. Protoporphyrin + Fe2+ <=> Heme + 2 H+ (R00310, EC 4.98.1.1). Catalysed by protoporphyrin/coproporphyrin ferrochelatase: hemH_2 (NCTC8284_03061).

[Pimeloyl-ACP biosynthesis, BioC-BioH pathway, malonyl-ACP => pimeloyl-ACP (module M00572, partly present)]
1. Malonyl-[acyl-carrier protein] => Malonyl-[acp] methyl ester. S-Adenosyl-L-methionine + Malonyl-[acyl-carrier protein] <=> S-Adenosyl-L-homocysteine + Malonyl-[acp] methyl ester (R09543, EC 2.1.1.197). Catalysed by malonyl-CoA O-methyltransferase: bioC_1 (NCTC8284_01959).
2. Malonyl-[acp] methyl ester => 3-Ketoglutaryl-[acp] methyl ester. Malonyl-[acp] methyl ester + Malonyl-[acyl-carrier protein] <=> 3-Ketoglutaryl-[acp] methyl ester + CO2 + Acyl-carrier protein (R10115, EC 2.3.1.41). Catalysed by 3-oxoacyl-[acyl-carrier-protein] synthase I: fabB (NCTC8284_02833).
3. 3-Ketoglutaryl-[acp] methyl ester => 3-Hydroxyglutaryl-[acp] methyl ester. 3-Ketoglutaryl-[acp] methyl ester + NADPH + H+ <=> 3-Hydroxyglutaryl-[acp] methyl ester + NADP+ (R10116, EC 1.1.1.100). Catalysed by 3-oxoacyl-[acyl-carrier protein] reductase: fabG_1 (NCTC8284_01062).
4. 3-Hydroxyglutaryl-[acp] methyl ester => Enoylglutaryl-[acp] methyl ester. 3-Hydroxyglutaryl-[acp] methyl ester <=> Enoylglutaryl-[acp] methyl ester + H2O (R10117, EC 4.2.1.59). Catalysed by 3-hydroxyacyl-[acyl-carrier-protein] dehydratase: fabZ (NCTC8284_03743).
5. Enoylglutaryl-[acp] methyl ester => Glutaryl-[acp] methyl ester. Reaction R10118. No gene is listed for this step.
6. Glutaryl-[acp] methyl ester => 3-Ketopimeloyl-[acp] methyl ester. Glutaryl-[acp] methyl ester + Malonyl-[acyl-carrier protein] <=> 3-Ketopimeloyl-[acp] methyl ester + CO2 + Acyl-carrier protein (R10119, EC 2.3.1.41). Catalysed by 3-oxoacyl-[acyl-carrier-protein] synthase I: fabB.
7. 3-Ketopimeloyl-[acp] methyl ester => 3-Hydroxypimeloyl-[acp] methyl ester. 3-Ketopimeloyl-[acp] methyl ester + NADPH + H+ <=> 3-Hydroxypimeloyl-[acp] methyl ester + NADP+ (R10120, EC 1.1.1.100). Catalysed by 3-oxoacyl-[acyl-carrier protein] reductase: fabG_1.
8. 3-Hydroxypimeloyl-[acp] methyl ester => Enoylpimeloyl-[acp] methyl ester. 3-Hydroxypimeloyl-[acp] methyl ester <=> Enoylpimeloyl-[acp] methyl ester + H2O (R10121, EC 4.2.1.59). Catalysed by 3-hydroxyacyl-[acyl-carrier-protein] dehydratase: fabZ.
9. Enoylpimeloyl-[acp] methyl ester => Pimeloyl-[acyl-carrier protein] methyl ester. Reaction R10122. No gene is listed for this step.
10. Pimeloyl-[acyl-carrier protein] methyl ester => Pimeloyl-[acyl-carrier protein]. Pimeloyl-[acyl-carrier protein] methyl ester + H2O <=> Pimeloyl-[acyl-carrier protein] + Methanol (R09725, EC 3.1.1.85). Catalysed by pimeloyl-[acyl-carrier protein] methyl ester esterase: NCTC8284_01958.

[Menaquinone biosynthesis, chorismate (+ polyprenyl-PP) => menaquinol (module M00116, partly present)]
1. Chorismate <=> Isochorismate (R01717, EC 5.4.4.2). Catalysed by menaquinone-specific isochorismate synthase: menF_2 (NCTC8284_01146).
2. Isochorismate => 2-Succinyl-5-enolpyruvyl-6-hydroxy-3-cyclohexene-1-carboxylate. Isochorismate + 2-Oxoglutarate <=> 2-Succinyl-5-enolpyruvyl-6-hydroxy-3-cyclohexene-1-carboxylate + CO2 (R08165, EC 2.2.1.9). Catalysed by 2-succinyl-5-enolpyruvyl-6-hydroxy-3-cyclohexene-1-carboxylate synthase: menD (NCTC8284_01144).
3. 2-Succinyl-5-enolpyruvyl-6-hydroxy-3-cyclohexene-1-carboxylate => (1R,6R)-6-Hydroxy-2-succinylcyclohexa-2,4-diene-1-carboxylate. 2-Succinyl-5-enolpyruvyl-6-hydroxy-3-cyclohexene-1-carboxylate <=> (1R,6R)-6-Hydroxy-2-succinylcyclohexa-2,4-diene-1-carboxylate + Pyruvate (R08166, EC 4.2.99.20). Catalysed by 2-succinyl-6-hydroxy-2,4-cyclohexadiene-1-carboxylate synthase: menH (NCTC8284_01143).
4. (1R,6R)-6-Hydroxy-2-succinylcyclohexa-2,4-diene-1-carboxylate => 2-Succinylbenzoate. Reaction R04031. No gene is listed for this step.
5. 2-Succinylbenzoate => 2-Succinylbenzoyl-CoA. ATP + 2-Succinylbenzoate + CoA <=> AMP + Diphosphate + 2-Succinylbenzoyl-CoA (R04030, EC 6.2.1.26). Catalysed by o-succinylbenzoate---CoA ligase: menE (NCTC8284_02822).
6. 2-Succinylbenzoyl-CoA => 1,4-Dihydroxy-2-naphthoyl-CoA. 2-Succinylbenzoyl-CoA <=> 1,4-Dihydroxy-2-naphthoyl-CoA + H2O (R07263, EC 4.1.3.36). Catalysed by naphthoate synthase: menB_1 (NCTC8284_00963).
7. 1,4-Dihydroxy-2-naphthoyl-CoA => 1,4-Dihydroxy-2-naphthoate. 1,4-Dihydroxy-2-naphthoyl-CoA + H2O <=> 1,4-Dihydroxy-2-naphthoate + CoA (R07262, EC 3.1.2.28). Catalysed by 1,4-dihydroxy-2-naphthoyl-CoA hydrolase: NCTC8284_03059.
8. 1,4-Dihydroxy-2-naphthoate + all-trans-Polyprenyl diphosphate => Demethylmenaquinol. all-trans-Polyprenyl diphosphate + 1,4-Dihydroxy-2-naphthoate <=> Demethylmenaquinol + Diphosphate + CO2 (R10757, EC 2.5.1.74). Catalysed by 1,4-dihydroxy-2-naphthoate polyprenyltransferase: menA (NCTC8284_03485).
9. Demethylmenaquinol => Menaquinol. Reaction R09736. No gene is listed for this step.

[Molybdenum cofactor biosynthesis, GTP => molybdenum cofactor (module M00880, partly present)]
1. GTP => (8S)-3',8-Cyclo-7,8-dihydroguanosine 5'-triphosphate. Reaction R09394. No gene is listed for this step.
2. (8S)-3',8-Cyclo-7,8-dihydroguanosine 5'-triphosphate => Precursor Z. (8S)-3',8-Cyclo-7,8-dihydroguanosine 5'-triphosphate + H2O <=> Precursor Z + Diphosphate (R11372, EC 4.6.1.17). Catalysed by cyclic pyranopterin monophosphate synthase: moaC (NCTC8284_02153).
3. Precursor Z => Molybdopterin. Precursor Z + 2 Thiocarboxy-[sulfur-carrier protein] <=> Molybdopterin + 2 Sulfur-carrier protein (R09395, EC 2.8.1.12). Catalysed by molybdopterin synthase catalytic subunit: moaE (NCTC8284_02155).
4. Molybdopterin => Adenylated molybdopterin. ATP + Molybdopterin <=> Diphosphate + Adenylated molybdopterin (R09726, EC 2.7.7.75). Catalysed by molybdopterin adenylyltransferase: mog (NCTC8284_03738).
5. Adenylated molybdopterin => Molybdoenzyme molybdenum cofactor. Adenylated molybdopterin + Molybdate <=> Molybdoenzyme molybdenum cofactor + AMP + H2O (R09735, EC 2.10.1.1). Catalysed by molybdopterin molybdotransferase: moeA (NCTC8284_01580).

[Adenine ribonucleotide biosynthesis, IMP => ADP,ATP (module M00049, partly present)]
1. IMP => N6-(1,2-Dicarboxyethyl)-AMP. GTP + IMP + L-Aspartate <=> GDP + Orthophosphate + N6-(1,2-Dicarboxyethyl)-AMP (R01135, EC 6.3.4.4). Catalysed by adenylosuccinate synthase: purA_1 (NCTC8284_02580), purA_2 (NCTC8284_02581).
2. N6-(1,2-Dicarboxyethyl)-AMP => AMP. N6-(1,2-Dicarboxyethyl)-AMP <=> Fumarate + AMP (R01083, EC 4.3.2.2). Catalysed by adenylosuccinate lyase: purB_1 (NCTC8284_00759).
3. AMP => ADP. ATP + AMP <=> 2 ADP (R00127, EC 2.7.4.3). Catalysed by adenylate kinase: adk_1 (NCTC8284_01081).
4. ADP => ATP. Reaction R00331. No gene is listed for this step.

[Pyrimidine ribonucleotide biosynthesis, UMP => UDP/UTP,CDP/CTP (module M00052, partly present)]
1. UMP <=> UDP. ATP + UMP <=> ADP + UDP (R00158, EC 2.7.4.22). Catalysed by uridylate kinase: pyrH_2 (NCTC8284_03762).
2. UDP <=> UTP. Reaction R00156. No gene is listed for this step.
3. UTP => CTP. ATP + UTP + Ammonia <=> ADP + Orthophosphate + CTP (R00571, EC 6.3.4.2). Catalysed by CTP synthase: pyrG (NCTC8284_00981). Alternatively: ATP + UTP + L-Glutamine + H2O <=> ADP + Orthophosphate + CTP + L-Glutamate (R00573, EC 6.3.4.2). Catalysed by CTP synthase: pyrG.
4. CTP <=> CDP. Reaction R00570. No gene is listed for this step.

[C1-unit interconversion, prokaryotes (module M00140, partly present)]
1. Tetrahydrofolate => 5,10-Methylenetetrahydrofolate. 5,10-Methylenetetrahydrofolate + Glycine + H2O <=> Tetrahydrofolate + L-Serine (R00945, EC 2.1.2.1). Catalysed by glycine hydroxymethyltransferase: glyA (NCTC8284_00937).
2. 5,10-Methylenetetrahydrofolate <=> 5,10-Methenyltetrahydrofolate. 5,10-Methylenetetrahydrofolate + NADP+ <=> 5,10-Methenyltetrahydrofolate + NADPH (R01220, EC 1.5.1.5). Catalysed by methylenetetrahydrofolate dehydrogenase (NADP+) / methenyltetrahydrofolate cyclohydrolase: folD (NCTC8284_01018).
3. 5,10-Methenyltetrahydrofolate <=> 10-Formyltetrahydrofolate. 5,10-Methenyltetrahydrofolate + H2O <=> 10-Formyltetrahydrofolate + H+ (R01655, EC 3.5.4.9). Catalysed by methylenetetrahydrofolate dehydrogenase (NADP+) / methenyltetrahydrofolate cyclohydrolase: folD.
4. 10-Formyltetrahydrofolate => Tetrahydrofolate. Reaction R00943. No gene is listed for this step.

[Thiamine biosynthesis, archaea, AIR (+ NAD+) => TMP/TPP (module M00896, partly present)]
1. Glycine + NAD+ => ADP-5-ethyl-4-methylthiazole-2-carboxylate. Reaction R12026. No gene is listed for this step.
2. ADP-5-ethyl-4-methylthiazole-2-carboxylate => 2-(2-Carboxy-4-methylthiazol-5-yl)ethyl phosphate. Reaction R10711. No gene is listed for this step.
3. New starting compound: Aminoimidazole ribotide => 4-Amino-2-methyl-5-(phosphooxymethyl)pyrimidine. Reaction R03472. No gene is listed for this step.
4. 4-Amino-2-methyl-5-(phosphooxymethyl)pyrimidine => 4-Amino-5-hydroxymethyl-2-methylpyrimidine diphosphate. ATP + 4-Amino-2-methyl-5-(phosphooxymethyl)pyrimidine <=> ADP + 4-Amino-5-hydroxymethyl-2-methylpyrimidine diphosphate (R04509, EC 2.7.4.7). Catalysed by hydroxymethylpyrimidine/phosphomethylpyrimidine kinase: thiD (NCTC8284_01800).
5. 4-Amino-5-hydroxymethyl-2-methylpyrimidine diphosphate + 2-(2-Carboxy-4-methylthiazol-5-yl)ethyl phosphate => Thiamin monophosphate. 4-Amino-5-hydroxymethyl-2-methylpyrimidine diphosphate + 2-(2-Carboxy-4-methylthiazol-5-yl)ethyl phosphate <=> Thiamin monophosphate + Diphosphate + CO2 (R10712, EC 2.5.1.3). Catalysed by thiamine-phosphate pyrophosphorylase: thiE (NCTC8284_01801).
6. Thiamin monophosphate => Thiamin diphosphate. ATP + Thiamin monophosphate <=> ADP + Thiamin diphosphate (R00617, EC 2.7.4.16). Catalysed by thiamine-monophosphate kinase: thiL_2 (NCTC8284_02004).

[Further reactions]
- Uroporphyrinogen III => Precorrin 2. 2 S-Adenosyl-L-methionine + Uroporphyrinogen III <=> 2 S-Adenosyl-L-homocysteine + Precorrin 2 (R03194, EC 2.1.1.107). Catalysed by uroporphyrin-III C-methyltransferase: hemX (NCTC8284_00484).
- Adenylyl-[sulfur-carrier protein] => Thiocarboxy-[sulfur-carrier protein]. [Enzyme]-S-sulfanylcysteine + Adenylyl-[sulfur-carrier protein] + Reduced acceptor <=> AMP + Thiocarboxy-[sulfur-carrier protein] + [Enzyme]-cysteine + Acceptor (R07461, EC 2.8.1.4). Catalysed by tRNA uracil 4-sulfurtransferase: thiI_2 (NCTC8284_02149).
- Coproporphyrin III => Fe-coproporphyrin III. Fe-coproporphyrin III + 2 H+ <=> Coproporphyrin III + Fe2+ (R11329, EC 4.99.1.9). Catalysed by protoporphyrin/coproporphyrin ferrochelatase: hemH_2.
- D-Fructose 6-phosphate => D-Mannose 6-phosphate. D-Mannose 6-phosphate <=> D-Fructose 6-phosphate (R00772, EC 5.3.1.8). Catalysed by mannose-6-phosphate isomerase: manA_3 (NCTC8284_02893).
- D-Glucose 1-phosphate => UDP-glucose. UTP + D-Glucose 1-phosphate <=> Diphosphate + UDP-glucose (R00289, EC 2.7.7.9). Catalysed by UTP--glucose-1-phosphate uridylyltransferase: galU (NCTC8284_03903).
- L-Gulonate => L-Gulono-1,4-lactone. L-Gulono-1,4-lactone + H2O <=> L-Gulonate (R02933, EC 3.1.1.17). Catalysed by gluconolactonase: gnl_1 (NCTC8284_03325).
- 2-Oxo-3-hydroxy-4-phosphobutanoate <=> O-Phospho-4-hydroxy-L-threonine. O-Phospho-4-hydroxy-L-threonine + 2-Oxoglutarate <=> 2-Oxo-3-hydroxy-4-phosphobutanoate + L-Glutamate (R05085, EC 2.6.1.52). Catalysed by phosphoserine aminotransferase: serC_1 (NCTC8284_02709).
- Pyridoxine phosphate => Pyridoxal phosphate. Pyridoxine phosphate + Oxygen <=> Hydrogen peroxide + Pyridoxal phosphate (R00278, EC 1.4.3.5). Catalysed by pyridoxamine 5'-phosphate oxidase: pdxH (NCTC8284_00445).
- D-4'-Phosphopantothenate => (R)-4'-Phosphopantothenoyl-L-cysteine. CTP + D-4'-Phosphopantothenate + L-Cysteine <=> CMP + Diphosphate + (R)-4'-Phosphopantothenoyl-L-cysteine (R04231, EC 6.3.2.5). Catalysed by phosphopantothenoylcysteine decarboxylase / phosphopantothenate---cysteine ligase: coaBC (NCTC8284_03415).
- (R)-4'-Phosphopantothenoyl-L-cysteine => Pantetheine 4'-phosphate. (R)-4'-Phosphopantothenoyl-L-cysteine <=> Pantetheine 4'-phosphate + CO2 (R03269, EC 4.1.1.36). Catalysed by phosphopantothenoylcysteine decarboxylase / phosphopantothenate---cysteine ligase: coaBC.
- Pantetheine 4'-phosphate => Dephospho-CoA. ATP + Pantetheine 4'-phosphate <=> Diphosphate + Dephospho-CoA (R03035, EC 2.7.7.3). Catalysed by pantetheine-phosphate adenylyltransferase: coaD (NCTC8284_00542).
- Thiamin monophosphate => Thiamine. Thiamin monophosphate + H2O <=> Thiamine + Orthophosphate (R02135, EC 3.1.3.1). Catalysed by alkaline phosphatase: phoA.
- (S)-Dihydroorotate => Orotate. (S)-Dihydroorotate + Quinone <=> Orotate + Hydroquinone (R01868, EC 1.3.5.2). Catalysed by dihydroorotate dehydrogenase: pyrD (NCTC8284_01977).
- Orotidine 5'-phosphate => UMP. Orotidine 5'-phosphate <=> UMP + CO2 (R00965, EC 4.1.1.23). Catalysed by orotidine-5'-phosphate decarboxylase: pyrF_2 (NCTC8284_01691).
- L-Valine <=> 3-Methyl-2-oxobutanoic acid. L-Valine + 2-Oxoglutarate <=> 3-Methyl-2-oxobutanoic acid + L-Glutamate (R01214, EC 2.6.1.42). Catalysed by branched-chain amino acid aminotransferase: ilvE_1 (NCTC8284_01525).
- Dephospho-CoA => CoA. ATP + Dephospho-CoA <=> ADP + CoA (R00130, EC 2.7.1.24). Catalysed by dephospho-CoA kinase: coaE_2 (NCTC8284_03467).
- 3-Aminopropanal => beta-Alanine. 3-Aminopropanal + NAD+ + H2O <=> beta-Alanine + NADH + H+ (R00904, EC 1.2.1.3). Catalysed by aldehyde dehydrogenase (NAD+): hpcC_2 (NCTC8284_01092).
- 8-Amino-7-(carboxyamino)nonanoate => Dethiobiotin. 8-Amino-7-(carboxyamino)nonanoate + ATP <=> Dethiobiotin + ADP + Orthophosphate (R12934, EC 6.3.3.3). Catalysed by dethiobiotin synthetase: bioD2_2.
- Phylloquinone => Phylloquinol. Phylloquinone + NADH + H+ <=> Phylloquinol + NAD+ (R03816, EC 1.6.5.2). Catalysed by NAD(P)H dehydrogenase (quinone): kefF (NCTC8284_02800).
- GTP => 7,8-Dihydroneopterin 3'-triphosphate. GTP + H2O <=> 7,8-Dihydroneopterin 3'-triphosphate + Formate (R00424, EC 3.5.4.16). Catalysed by GTP cyclohydrolase IA: folE.
- 7,8-Dihydroneopterin 3'-triphosphate => 6-Pyruvoyltetrahydropterin. 7,8-Dihydroneopterin 3'-triphosphate <=> 6-Pyruvoyltetrahydropterin + Triphosphate (R04286, EC 4.2.3.12). Catalysed by 6-pyruvoyltetrahydropterin/6-carboxytetrahydropterin synthase: queD (NCTC8284_02630).
- 4-Methyl-5-(2-phosphooxyethyl)thiazole + 4-Amino-5-hydroxymethyl-2-methylpyrimidine diphosphate => Thiamin monophosphate. 4-Amino-5-hydroxymethyl-2-methylpyrimidine diphosphate + 4-Methyl-5-(2-phosphooxyethyl)thiazole <=> Diphosphate + Thiamin monophosphate (R03223, EC 2.5.1.3). Catalysed by thiamine-phosphate pyrophosphorylase: thiE.
- Menaquinone => Menaquinol. Menaquinone + H+ + NADH <=> Menaquinol + NAD+ (R02964, EC 1.6.5.2). Catalysed by NAD(P)H dehydrogenase (quinone): kefF.
- NAD+ => NADP+. ATP + NAD+ <=> ADP + NADP+ (R00104, EC 2.7.1.23). Catalysed by NAD+ kinase: ppnK_1 (NCTC8284_03201), ppnK_2 (NCTC8284_03202).
- Dihydrofolate <=> Folate. Dihydrofolate + NAD+ <=> Folate + NADH + H+ (R02235, EC 1.5.1.3). Catalysed by dihydrofolate reductase: folA.
- Folate => Tetrahydrofolate. Tetrahydrofolate + 2 NAD+ <=> Folate + 2 NADH + 2 H+ (R00937, EC 1.5.1.3). Catalysed by dihydrofolate reductase: folA.
- Tetrahydrofolate <=> THF-L-glutamate. ATP + Tetrahydrofolate + L-Glutamate <=> ADP + Orthophosphate + THF-L-glutamate (R00942, EC 6.3.2.17). Catalysed by dihydrofolate synthase / folylpolyglutamate synthase: folC_1, folC_2.
- Folate => Tetrahydrofolate. Tetrahydrofolate + 2 NADP+ <=> Folate + 2 NADPH + 2 H+ (R00940, EC 1.5.1.3). Catalysed by dihydrofolate reductase: folA.
- Dihydrofolate <=> Folate. Dihydrofolate + NADP+ <=> Folate + NADPH + H+ (R02236, EC 1.5.1.3). Catalysed by dihydrofolate reductase: folA.
- Thiamine => 5-(2-Hydroxyethyl)-4-methylthiazole + 4-Amino-5-hydroxymethyl-2-methylpyrimidine. Thiamine + H2O <=> 4-Amino-5-hydroxymethyl-2-methylpyrimidine + 5-(2-Hydroxyethyl)-4-methylthiazole + H+ (R02133, EC 3.5.99.2). Catalysed by thiaminase (transcriptional activator TenA): tenA (NCTC8284_01798).
- 4-Amino-5-hydroxymethyl-2-methylpyrimidine => 4-Amino-2-methyl-5-(phosphooxymethyl)pyrimidine. ATP + 4-Amino-5-hydroxymethyl-2-methylpyrimidine <=> ADP + 4-Amino-2-methyl-5-(phosphooxymethyl)pyrimidine (R03471, EC 2.7.1.49). Catalysed by hydroxymethylpyrimidine/phosphomethylpyrimidine kinase: thiD.
- 5-(2-Hydroxyethyl)-4-methylthiazole => 4-Methyl-5-(2-phosphooxyethyl)thiazole. ATP + 5-(2-Hydroxyethyl)-4-methylthiazole <=> ADP + 4-Methyl-5-(2-phosphooxyethyl)thiazole (R04448, EC 2.7.1.50). Catalysed by hydroxyethylthiazole kinase: thiM (NCTC8284_01799).
- Enzyme N6-(dihydrolipoyl)lysine <=> Enzyme N6-(lipoyl)lysine. Enzyme N6-(dihydrolipoyl)lysine + NAD+ <=> Enzyme N6-(lipoyl)lysine + NADH + H+ (R07618, EC 1.8.1.4). Catalysed by dihydrolipoyl dehydrogenase: lpd (NCTC8284_02774).
- Pyridoxal <=> Pyridoxal phosphate. ATP + Pyridoxal <=> ADP + Pyridoxal phosphate (R00174, EC 2.7.1.35). Catalysed by pyridoxine kinase: pdxY_1 (NCTC8284_01261).
- L-Methionine => S-Adenosyl-L-methionine. Orthophosphate + Diphosphate + S-Adenosyl-L-methionine <=> ATP + L-Methionine + H2O (R00177, EC 2.5.1.6). Catalysed by S-adenosylmethionine synthetase: metK (NCTC8284_01552).
- Pyridoxine <=> Pyridoxine phosphate. ATP + Pyridoxine <=> ADP + Pyridoxine phosphate (R01909, EC 2.7.1.35). Catalysed by pyridoxine kinase: pdxY_1.
- L-Cysteine => [Enzyme]-S-sulfanylcysteine. [Enzyme]-cysteine + L-Cysteine <=> [Enzyme]-S-sulfanylcysteine + L-Alanine (R07460, EC 2.8.1.7). Catalysed by cysteine desulfurase: iscS (NCTC8284_01323).
- 7,8-Dihydrobiopterin => Tetrahydrobiopterin. Tetrahydrobiopterin + NADP+ <=> 7,8-Dihydrobiopterin + NADPH + H+ (R11765, EC 1.5.1.3). Catalysed by dihydrofolate reductase: folA.
- THF-polyglutamate <=> THF-polyglutamate. ATP + THF-polyglutamate(n) + L-Glutamate <=> ADP + Orthophosphate + THF-polyglutamate(n+1) (R04241, EC 6.3.2.17). Catalysed by dihydrofolate synthase / folylpolyglutamate synthase: folC_1, folC_2.

[Modules complete in this genome]
- Riboflavin biosynthesis, plants and bacteria, GTP => riboflavin/FMN/FAD (M00125)
- Tetrahydrofolate biosynthesis, GTP => THF (M00126)
- Biotin biosynthesis, pimeloyl-ACP/CoA => biotin (M00123)
- Lipoic acid biosynthesis, plants and bacteria, octanoyl-ACP => dihydrolipoyl-E2/H (M00881)
